Organism: Mus musculus
Category: Metabolite Pathway / Metabolic
Propagated by homology from SMP0016196

Summary:
A triglyceride (TG, triacylglycerol, TAG, or triacylglyceride) is an ester derived from glycerol and three fatty acids. Triglycerides are the main constituents of body fat in humans and other animals, as well as vegetable fat. They are also present in the blood to enable the bidirectional transference of adipose fat and blood glucose from the liver, and are a major component of human skin oils (Wikipedia). De novo biosynthesis of triglycerides is also known as the phosphatidic acid pathway, and it is mainly associated with the liver and adipose tissue. All membrane-localized enzymes are coloured dark green in the image. First, dihydroxyacetone phosphate (or glycerone phosphate) from glycolysis is used by the cytosolic enzyme glycerol-3-phosphate dehydrogenase [NAD(+)] to synthesize sn-glycerol 3-phosphate. Second, the mitochondrial outer membrane enzyme glycerol-3-phosphate acyltransferase esterifies an acyl-group to the sn-1 position of sn-glycerol 3-phosphate to form 1-acyl-sn-glycerol 3-phosphate (lysophosphatidic acid or LPA). The next three steps are localized to the endoplasmic reticulum membrane. The enzyme 1-acyl-sn-glycerol-3-phosphate acyltransferase converts LPA into phosphatidic acid (1,2-diacyl-sn-glycerol 3-phosphate) by esterifying an acyl-group to the sn-2 position of the glycerol backbone. Next, magnesium-dependent phosphatidate phosphatase catalyzes the conversion of phosphatidic acid into diacylglycerol. Last, the enzyme diacylglycerol O-acyltransferase synthesizes triacylglycerol from diacylglycerol and a fatty acyl-CoA.

Proteins:
Diacylglycerol O-acyltransferase 1 (Dgat1, Q9Z2A7); Glycerol-3-phosphate acyltransferase 1, mitochondrial (Gpam, Q61586); Phosphatidate phosphatase LPIN1 (Lpin1, Q91ZP3); 1-acyl-sn-glycerol-3-phosphate acyltransferase beta (Agpat2, Q8K3K7); Glycerol-3-phosphate dehydrogenase [NAD(+)], cytoplasmic (Gpd1, P13707)

Metabolites:
Coenzyme A; DG(14:0/14:0/0:0); Dihydroxyacetone phosphate; Eicosanoyl-CoA; Glycerol 3-phosphate; Hydrogen Ion; LPA(14:0/0:0); NAD; NADH; PA(14:0/14:0); Phosphate; TG(14:0/14:0/20:0); Tetradecanoyl-CoA; Water

Steps:
1. NADH + Dihydroxyacetone phosphate + Hydrogen Ion => NAD + Glycerol 3-phosphate; catalyst: Glycerol-3-phosphate dehydrogenase [NAD(+)], cytoplasmic (Gpd1)
2. Tetradecanoyl-CoA + Glycerol 3-phosphate => Coenzyme A + LPA(14:0/0:0); catalyst: Glycerol-3-phosphate acyltransferase 1, mitochondrial (Gpam)
3. Transport: LPA(14:0/0:0) [Mitochondrial Outer Membrane] => LPA(14:0/0:0) [Endoplasmic Reticulum Membrane]
4. LPA(14:0/0:0) + Tetradecanoyl-CoA => Coenzyme A + PA(14:0/14:0); catalyst: 1-acyl-sn-glycerol-3-phosphate acyltransferase beta (Agpat2)
5. PA(14:0/14:0) + Water => DG(14:0/14:0/0:0) + Phosphate; catalyst: Phosphatidate phosphatase LPIN1 (Lpin1)
6. Eicosanoyl-CoA + DG(14:0/14:0/0:0) => Coenzyme A + TG(14:0/14:0/20:0); catalyst: Diacylglycerol O-acyltransferase 1 (Dgat1)

Linked pathways:
Glycolysis via Dihydroxyacetone phosphate

References:
PMID 8944226, PMID 3027100, PMID 3755721, PMID 3015943, PMID 11792863, PMID 11138012, PMID 16141072

Pathway: De Novo Triacylglycerol Biosynthesis TG(14:0/14:0/20:0) (SMP0063912, PW064922)